A KEGG organism pathway
Organism: Candidatus Moanibacter tarae (Prokaryotes > Bacteria > Verrucomicrobiota > Moanibacter) (part 1 of 2)
The steps and any description are KEGG's general ones. This genome's genes are matched to them by orthology.

Reaction sequence 1:
1. beta-D-Glucose 6-phosphate <=> D-Glucono-1,5-lactone 6-phosphate. beta-D-Glucose 6-phosphate + NAD+ <=> D-Glucono-1,5-lactone 6-phosphate + NADH + H+ (R10907, EC 1.1.1.388). Catalysed by NAD+ dependent glucose-6-phosphate dehydrogenase: udh_1 (DF168_00247).
2. D-Glucono-1,5-lactone 6-phosphate <=> 6-Phospho-D-gluconate. D-Glucono-1,5-lactone 6-phosphate + H2O <=> 6-Phospho-D-gluconate (R02035, EC 3.1.1.31). Catalysed by 6-phosphogluconolactonase: pgl_1 (DF168_00299), pgl_2 (DF168_00732), pgl_3 (DF168_00941), pgl_4 (DF168_00966), pgl_5 (DF168_01207), pgl_6 (DF168_01748).
3. 6-Phospho-D-gluconate <=> D-Ribulose 5-phosphate. 6-Phospho-D-gluconate + NADP+ <=> D-Ribulose 5-phosphate + CO2 + NADPH + H+ (R01528, EC 1.1.1.44). Catalysed by 6-phosphogluconate dehydrogenase: gndA (DF168_01990). Alternatively: 6-Phospho-D-gluconate + NAD+ <=> D-Ribulose 5-phosphate + CO2 + NADH + H+ (R10221, EC 1.1.1.343). Catalysed by 6-phosphogluconate dehydrogenase: gndA.
4. D-Ribulose 5-phosphate <=> D-Xylulose 5-phosphate (R01529, EC 5.1.3.1). Catalysed by ribulose-phosphate 3-epimerase: rpe (DF168_01863).
5. From the product of step 3: D-Ribulose 5-phosphate <=> D-Ribose 5-phosphate. D-Ribose 5-phosphate <=> D-Ribulose 5-phosphate (R01056, EC 5.3.1.6). Catalysed by ribose 5-phosphate isomerase B: rpiB (DF168_01479).
6. D-Ribose 5-phosphate + D-Xylulose 5-phosphate <=> Sedoheptulose 7-phosphate + D-Glyceraldehyde 3-phosphate. Sedoheptulose 7-phosphate + D-Glyceraldehyde 3-phosphate <=> D-Ribose 5-phosphate + D-Xylulose 5-phosphate (R01641, EC 2.2.1.1). Catalysed by transketolase: DF168_01807.
7. Sedoheptulose 7-phosphate + D-Glyceraldehyde 3-phosphate <=> D-Erythrose 4-phosphate + D-Fructose 6-phosphate (R08575, EC 2.2.1.2). Catalysed by transaldolase: tal (DF168_01300).
8. D-Erythrose 4-phosphate + D-Xylulose 5-phosphate <=> D-Fructose 6-phosphate + D-Glyceraldehyde 3-phosphate. D-Fructose 6-phosphate + D-Glyceraldehyde 3-phosphate <=> D-Erythrose 4-phosphate + D-Xylulose 5-phosphate (R01067, EC 2.2.1.1). Catalysed by transketolase: DF168_01807.
9. D-Fructose 6-phosphate <=> alpha-D-Glucose 6-phosphate. alpha-D-Glucose 6-phosphate <=> D-Fructose 6-phosphate (R13199, EC 5.3.1.9). Catalysed by glucose-6-phosphate isomerase: pgi (DF168_01714); glucose-6-phosphate isomerase, archaeal: pgiA (DF168_02228).
10. alpha-D-Glucose 6-phosphate <=> beta-D-Glucose 6-phosphate (R02739, EC 5.3.1.9). Catalysed by glucose-6-phosphate isomerase: pgi; glucose-6-phosphate isomerase, archaeal: pgiA.

Reaction sequence 2 (genes listed for only part of it):
1. Oxaloacetate + Propanoyl-CoA <=> 2-Methylcitrate. 2-Methylcitrate + CoA <=> Propanoyl-CoA + Oxaloacetate + H2O (R00931, EC 2.3.3.5). Catalysed by 2-methylcitrate synthase: prpC (DF168_01805).
2. 2-Methylcitrate <=> 2-Methyl-trans-aconitate. Reaction R11263. No gene is listed for this step.
3. 2-Methyl-trans-aconitate <=> (Z)-But-2-ene-1,2,3-tricarboxylate. Reaction R11264. No gene is listed for this step.
Alternative to steps 2-3: 2-Methylcitrate <=> (Z)-But-2-ene-1,2,3-tricarboxylate. 2-Methylcitrate <=> (Z)-But-2-ene-1,2,3-tricarboxylate + H2O (R04424, EC 4.2.1.79). Catalysed by 2-methylcitrate dehydratase: prpD (DF168_01806).
4. (Z)-But-2-ene-1,2,3-tricarboxylate <=> (2S,3R)-3-Hydroxybutane-1,2,3-tricarboxylate. (2S,3R)-3-Hydroxybutane-1,2,3-tricarboxylate <=> (Z)-But-2-ene-1,2,3-tricarboxylate + H2O (R04425, EC 4.2.1.99). Catalysed by aconitate hydratase A / 2-methylisocitrate dehydratase: acn (DF168_00911).
5. (2S,3R)-3-Hydroxybutane-1,2,3-tricarboxylate <=> Succinate. (2S,3R)-3-Hydroxybutane-1,2,3-tricarboxylate <=> Pyruvate + Succinate (R00409, EC 4.1.3.30). Catalysed by methylisocitrate lyase: prpB (DF168_01804).
6. Succinate <=> Fumarate. Quinone + Succinate <=> Hydroquinone + Fumarate (R02164, EC 1.3.5.1). Catalysed by succinate dehydrogenase flavoprotein subunit: frdA (DF168_00733); succinate dehydrogenase iron-sulfur subunit: frdB (DF168_00734); succinate dehydrogenase subunit C: frdC (DF168_00735); succinate dehydrogenase subunit D: frdD (DF168_00736).
7. Fumarate <=> (S)-Malate. (S)-Malate <=> Fumarate + H2O (R01082, EC 4.2.1.2). Catalysed by fumarate hydratase, class II: fumC (DF168_01155).
8. (S)-Malate <=> Oxaloacetate. (S)-Malate + NAD+ <=> Oxaloacetate + NADH + H+ (R00342, EC 1.1.1.37). Catalysed by malate dehydrogenase: mdh_2 (DF168_01226).

Reaction sequence 3 (genes listed for only part of it):
1. Acetyl-CoA <=> Pyruvate. 2 Reduced ferredoxin + Acetyl-CoA + CO2 + 2 H+ <=> 2 Oxidized ferredoxin + Pyruvate + CoA (R01196, EC 1.2.7.11). Catalysed by 2-oxoglutarate/2-oxoacid ferredoxin oxidoreductase subunit alpha: korA_1 (DF168_00638), korA_2 (DF168_02088); 2-oxoglutarate/2-oxoacid ferredoxin oxidoreductase subunit beta: korB_1 (DF168_00637), korB_2 (DF168_02089).
2. Pyruvate <=> Phosphoenolpyruvate. ATP + Pyruvate + Orthophosphate <=> AMP + Phosphoenolpyruvate + Diphosphate (R00206, EC 2.7.9.1). Catalysed by pyruvate, orthophosphate dikinase: ppdK (DF168_01822).
3. Phosphoenolpyruvate <=> Oxaloacetate. Reaction R00345. No gene is listed for this step.
4. Oxaloacetate <=> (S)-Malate. Reaction R00342 (mdh_2), as in step 8 of reaction sequence 2.
5. (S)-Malate <=> Fumarate. Reaction R01082 (fumC), as in step 7 of reaction sequence 2.
6. Fumarate <=> Succinate. Reaction R02164 (frdA, frdB, frdC, frdD), as in step 6 of reaction sequence 2.
7. Succinate <=> Succinyl-CoA. ATP + Succinate + CoA <=> ADP + Orthophosphate + Succinyl-CoA (R00405, EC 6.2.1.5). Catalysed by succinyl-CoA synthetase alpha subunit: sucD (DF168_02255); succinyl-CoA synthetase beta subunit: sucC (DF168_02256).
8. Succinyl-CoA <=> 2-Oxoglutarate. 2 Reduced ferredoxin + Succinyl-CoA + CO2 + 2 H+ <=> 2 Oxidized ferredoxin + 2-Oxoglutarate + CoA (R01197, EC 1.2.7.11, 1.2.7.3). Catalysed by 2-oxoglutarate/2-oxoacid ferredoxin oxidoreductase subunit alpha: korA_1, korA_2; 2-oxoglutarate/2-oxoacid ferredoxin oxidoreductase subunit beta: korB_1, korB_2.
9. 2-Oxoglutarate <=> Isocitrate. Isocitrate + NADP+ <=> 2-Oxoglutarate + CO2 + NADPH + H+ (R00267, EC 1.1.1.42). Catalysed by isocitrate dehydrogenase: icd (DF168_00879).
10. Isocitrate <=> cis-Aconitate. Isocitrate <=> cis-Aconitate + H2O (R01900, EC 4.2.1.3). Catalysed by aconitate hydratase: acn.
11. cis-Aconitate <=> Citrate. Citrate <=> cis-Aconitate + H2O (R01325, EC 4.2.1.3). Catalysed by aconitate hydratase: acn.
12. Citrate <=> (3S)-Citryl-CoA. Reaction R01322. No gene is listed for this step.
13. (3S)-Citryl-CoA <=> Oxaloacetate + Acetyl-CoA. Reaction R00354. No gene is listed for this step.

Reaction sequence 4 (genes listed for only part of it):
1. CO2 + D-Ribulose 1,5-bisphosphate <=> 3-Phospho-D-glycerate. Reaction R00024. No gene is listed for this step.
2. 3-Phospho-D-glycerate <=> 3-Phospho-D-glyceroyl phosphate. ATP + 3-Phospho-D-glycerate <=> ADP + 3-Phospho-D-glyceroyl phosphate (R01512, EC 2.7.2.3). Catalysed by phosphoglycerate kinase: pgk_tpi (DF168_00868).
3. 3-Phospho-D-glyceroyl phosphate <=> D-Glyceraldehyde 3-phosphate. D-Glyceraldehyde 3-phosphate + Orthophosphate + NAD+ <=> 3-Phospho-D-glyceroyl phosphate + NADH + H+ (R01061, EC 1.2.1.12). Catalysed by glyceraldehyde 3-phosphate dehydrogenase (phosphorylating): gap2 (DF168_02126).
4. D-Glyceraldehyde 3-phosphate <=> Glycerone phosphate (R01015, EC 5.3.1.1). Catalysed by triosephosphate isomerase (TIM): tpiA (DF168_00867).
5. D-Glyceraldehyde 3-phosphate + Glycerone phosphate <=> D-Fructose 1,6-bisphosphate. D-Fructose 1,6-bisphosphate <=> Glycerone phosphate + D-Glyceraldehyde 3-phosphate (R01068, EC 4.1.2.13). Catalysed by fructose-bisphosphate aldolase, class I: fda (DF168_01138).
6. D-Fructose 1,6-bisphosphate <=> D-Fructose 6-phosphate. Reaction R00762. No gene is listed for this step.
7. D-Fructose 6-phosphate + D-Glyceraldehyde 3-phosphate <=> D-Erythrose 4-phosphate + D-Xylulose 5-phosphate. Reaction R01067 (DF168_01807), as in step 8 of reaction sequence 1.
8. D-Erythrose 4-phosphate + Glycerone phosphate <=> Sedoheptulose 1,7-bisphosphate. Sedoheptulose 1,7-bisphosphate <=> Glycerone phosphate + D-Erythrose 4-phosphate (R01829, EC 4.1.2.13). Catalysed by fructose-bisphosphate aldolase, class I: fda.
9. From the product of step 7: D-Erythrose 4-phosphate + D-Fructose 6-phosphate <=> Sedoheptulose 7-phosphate + D-Glyceraldehyde 3-phosphate. Reaction R08575 (tal), as in step 7 of reaction sequence 1.
10. From the product of step 8: Sedoheptulose 1,7-bisphosphate <=> Sedoheptulose 7-phosphate. Reaction R01845. No gene is listed for this step.
11. Sedoheptulose 7-phosphate + D-Glyceraldehyde 3-phosphate <=> D-Ribose 5-phosphate + D-Xylulose 5-phosphate. Reaction R01641 (DF168_01807), as in step 6 of reaction sequence 1.
12. D-Ribose 5-phosphate <=> D-Ribulose 5-phosphate. Reaction R01056 (rpiB), as in step 5 of reaction sequence 1.
13. From the product of step 11: D-Xylulose 5-phosphate <=> D-Ribulose 5-phosphate. Reaction R01529 (rpe), as in step 4 of reaction sequence 1.
14. D-Ribulose 5-phosphate <=> D-Ribulose 1,5-bisphosphate. Reaction R01523. No gene is listed for this step.

Reaction sequence 5 (genes listed for only part of it):
1. D-Gluconic acid <=> 2-Dehydro-3-deoxy-D-gluconate. Reaction R01538. No gene is listed for this step.
2. 2-Dehydro-3-deoxy-D-gluconate <=> 2-Dehydro-3-deoxy-6-phospho-D-gluconate. ATP + 2-Dehydro-3-deoxy-D-gluconate <=> ADP + 2-Dehydro-3-deoxy-6-phospho-D-gluconate (R01541, EC 2.7.1.45). Catalysed by 2-dehydro-3-deoxygluconokinase: kdgK_1 (DF168_00458), kdgK_2 (DF168_01248).
3. 2-Dehydro-3-deoxy-6-phospho-D-gluconate <=> D-Glyceraldehyde 3-phosphate + Pyruvate (R05605, EC 4.1.2.14). Catalysed by 2-dehydro-3-deoxyphosphogluconate aldolase / (4S)-4-hydroxy-2-oxoglutarate aldolase: eda (DF168_01488).
4. D-Glyceraldehyde 3-phosphate <=> 3-Phospho-D-glyceroyl phosphate. Reaction R01061 (gap2), as in step 3 of reaction sequence 4.
5. 3-Phospho-D-glyceroyl phosphate <=> 3-Phospho-D-glycerate. Reaction R01512 (pgk_tpi), as in step 2 of reaction sequence 4.

Reaction sequence 6 (genes listed for only part of it):
1. Sulfate <=> Adenylyl sulfate. ATP + Sulfate <=> Diphosphate + Adenylyl sulfate (R00529, EC 2.7.7.4). Catalysed by bifunctional enzyme CysN/CysC: cysNC (DF168_01294); sulfate adenylyltransferase subunit 2: cysD (DF168_01293); sulfate adenylyltransferase: sat_cysC (DF168_00807).
2. Adenylyl sulfate <=> 3'-Phosphoadenylyl sulfate. ATP + Adenylyl sulfate <=> ADP + 3'-Phosphoadenylyl sulfate (R00509, EC 2.7.1.25). Catalysed by bifunctional enzyme CysN/CysC: cysNC.
3. 3'-Phosphoadenylyl sulfate <=> Sulfite. Thioredoxin + 3'-Phosphoadenylyl sulfate <=> Thioredoxin disulfide + Sulfite + Adenosine 3',5'-bisphosphate (R02021, EC 1.8.4.8). Catalysed by phosphoadenosine phosphosulfate reductase: cysH (DF168_01033).
4. Sulfite <=> Hydrogen sulfide. Reaction R00858 or R00859. No gene is listed for this step.

Further reactions:
Acetyl-CoA <=> Malonyl-CoA. ATP + Acetyl-CoA + HCO3- <=> ADP + Orthophosphate + Malonyl-CoA (R00742, EC 6.4.1.2). Catalysed by acetyl-CoA carboxylase, biotin carboxylase subunit: accC (DF168_01940); acetyl-CoA carboxylase carboxyl transferase subunit alpha: accA (DF168_02272); acetyl-CoA carboxylase carboxyl transferase subunit beta: accD (DF168_00164); acetyl-CoA carboxylase biotin carboxyl carrier protein: accB (DF168_01939).
Acetoacetyl-CoA <=> Acetyl-CoA. 2 Acetyl-CoA <=> CoA + Acetoacetyl-CoA (R00238, EC 2.3.1.9). Catalysed by acetyl-CoA C-acetyltransferase: fadI (DF168_01244).
2-Hydroxy-2,4-pentadienoate <=> 4-Hydroxy-2-oxopentanoate. 2-Hydroxy-2,4-pentadienoate + H2O <=> 4-Hydroxy-2-oxopentanoate (R02601, EC 4.2.1.80). Catalysed by 2-keto-4-pentenoate hydratase: hpcG_1 (DF168_01384).
4-Hydroxy-2-oxopentanoate <=> Pyruvate + Acetaldehyde. Acetaldehyde + Pyruvate <=> 4-Hydroxy-2-oxopentanoate (R00750, EC 4.1.3.39). Catalysed by 4-hydroxy 2-oxovalerate aldolase: DF168_00939.
Oxaloacetate + Acetyl-CoA <=> Citrate. Citrate + CoA <=> Acetyl-CoA + H2O + Oxaloacetate (R00351, EC 2.3.3.1, 2.3.3.5). Catalysed by citrate synthase: gltA2 (DF168_00578); 2-methylcitrate synthase: prpC.
Isocitrate <=> Oxalosuccinate. Isocitrate + NADP+ <=> Oxalosuccinate + NADPH + H+ (R01899, EC 1.1.1.42). Catalysed by isocitrate dehydrogenase: icd.
Oxalosuccinate <=> 2-Oxoglutarate. Oxalosuccinate <=> 2-Oxoglutarate + CO2 (R00268, EC 1.1.1.42). Catalysed by isocitrate dehydrogenase: icd.
2-Oxoglutarate <=> L-Glutamate. L-Glutamate + NADP+ + H2O <=> 2-Oxoglutarate + Ammonia + NADPH + H+ (R00248, EC 1.4.1.13). Catalysed by glutamate synthase (NADPH) small chain: gltD (DF168_02011).
L-threo-3-Methylaspartate <=> Mesaconate. L-threo-3-Methylaspartate <=> Mesaconate + Ammonia (R03696, EC 4.3.1.2). Catalysed by methylaspartate ammonia-lyase: DF168_01552.
5-Oxopentanoate <=> Glutarate. 5-Oxopentanoate + NAD+ + H2O <=> Glutarate + NADH + H+ (R02401, EC 1.2.1.20). Catalysed by succinate-semialdehyde dehydrogenase / glutarate-semialdehyde dehydrogenase: davD (DF168_00226).
(S)-2-Hydroxyglutarate <=> 2-Oxoglutarate. (S)-2-Hydroxyglutarate + Quinone <=> 2-Oxoglutarate + Hydroquinone (R12217, EC 1.1.5.13). Catalysed by (S)-2-hydroxyglutarate dehydrogenase: lhgO (DF168_01334).
Glycine <=> L-Serine. 5,10-Methylenetetrahydrofolate + Glycine + H2O <=> Tetrahydrofolate + L-Serine (R00945, EC 2.1.2.1). Catalysed by glycine hydroxymethyltransferase: DF168_00313, gcvT (DF168_02094).
L-Serine <=> Hydroxypyruvate. L-Serine + Glyoxylate <=> Hydroxypyruvate + Glycine (R00588, EC 2.6.1.45). Catalysed by alanine-glyoxylate transaminase / serine-glyoxylate transaminase / serine-pyruvate transaminase: sgaA (DF168_00222), pucG (DF168_00649).
Hydroxypyruvate <=> D-Glycerate. D-Glycerate + NAD+ <=> Hydroxypyruvate + NADH + H+ (R01388, EC 1.1.1.26). Catalysed by glyoxylate reductase: ghrB_2 (DF168_01045), ghrB_3 (DF168_01190).
D-Glycerate <=> 2-Phospho-D-glycerate. D-Glycerate + ATP <=> 2-Phospho-D-glycerate + ADP (R08572, EC 2.7.1.165). Catalysed by glycerate 2-kinase: garK (DF168_02069).
2-Phospho-D-glycerate <=> Phosphoenolpyruvate. 2-Phospho-D-glycerate <=> Phosphoenolpyruvate + H2O (R00658, EC 4.2.1.11). Catalysed by enolase 1/2/3: eno (DF168_01819).
trans-Cinnamate <=> cis-3-(3-Carboxyethenyl)-3,5-cyclohexadiene-1,2-diol. trans-Cinnamate + Oxygen + NADH + H+ <=> cis-3-(3-Carboxyethenyl)-3,5-cyclohexadiene-1,2-diol + NAD+ (R06783, EC 1.14.12.19). Catalysed by 3-phenylpropionate/trans-cinnamate dioxygenase ferredoxin component: bphA3 (DF168_01914).
Acetate <=> Acetyl-CoA. ATP + Acetate + CoA <=> AMP + Diphosphate + Acetyl-CoA (R00235, EC 6.2.1.1). Catalysed by acetyl-CoA synthetase: acsA (DF168_01144), acs (DF168_01243).
Formate + Tetrahydrofolate <=> 10-Formyltetrahydrofolate. Tetrahydrofolate + Formate + ATP <=> ADP + Orthophosphate + 10-Formyltetrahydrofolate (R00943, EC 6.3.4.3). Catalysed by formate--tetrahydrofolate ligase: fhs (DF168_02095).
10-Formyltetrahydrofolate <=> 5,10-Methenyltetrahydrofolate. 5,10-Methenyltetrahydrofolate + H2O <=> 10-Formyltetrahydrofolate + H+ (R01655, EC 3.5.4.9). Catalysed by methylenetetrahydrofolate dehydrogenase (NADP+) / methenyltetrahydrofolate cyclohydrolase: folD (DF168_01472).
5,10-Methenyltetrahydrofolate <=> 5,10-Methylenetetrahydrofolate. 5,10-Methylenetetrahydrofolate + NADP+ <=> 5,10-Methenyltetrahydrofolate + NADPH (R01220, EC 1.5.1.5). Catalysed by methylenetetrahydrofolate dehydrogenase (NADP+) / methenyltetrahydrofolate cyclohydrolase: folD.
5,10-Methylenetetrahydrofolate <=> 5-Methyltetrahydrofolate. 5-Methyltetrahydrofolate + NAD+ <=> 5,10-Methylenetetrahydrofolate + NADH + H+ (R07168, EC 1.5.1.54). Catalysed by methylenetetrahydrofolate reductase (NADH): yitJ_2 (DF168_00926).
(2R)-3-Sulfolactate <=> 3-Sulfopyruvate. (2R)-3-Sulfolactate + NAD+ <=> 3-Sulfopyruvate + NADH + H+ (R07136, EC 1.1.1.337, 1.1.1.37). Catalysed by malate dehydrogenase: mdh_2; L-2-hydroxycarboxylate dehydrogenase (NAD+): yjmC_4 (DF168_01575).
D-Galactonate <=> 2-Dehydro-3-deoxy-D-galactonate. D-Galactonate <=> 2-Dehydro-3-deoxy-D-galactonate + H2O (R03033, EC 4.2.1.6). Catalysed by galactonate dehydratase: dgoD_1 (DF168_00084), dgoD_2 (DF168_00208), dgoD_3 (DF168_00387), DF168_00390, dgoD_4 (DF168_00410), DF168_00418, dgoD_5 (DF168_00476), gci_7 (DF168_00682), dgoD_7 (DF168_00703), dgoD_8 (DF168_00704), dgoD_10 (DF168_00970), gci_9 (DF168_01077), dgoD_11 (DF168_01174), dgoD_12 (DF168_01252), dgoD_14 (DF168_01310), gci_13 (DF168_01671), dgoD_15 (DF168_01850), DF168_02182.
L-Aspartate <=> 4-Phospho-L-aspartate. ATP + L-Aspartate <=> ADP + 4-Phospho-L-aspartate (R00480, EC 2.7.2.4). Catalysed by aspartate kinase: lysC (DF168_00821).
4-Phospho-L-aspartate <=> L-Aspartate 4-semialdehyde. L-Aspartate 4-semialdehyde + Orthophosphate + NADP+ <=> 4-Phospho-L-aspartate + NADPH + H+ (R02291, EC 1.2.1.11). Catalysed by aspartate-semialdehyde dehydrogenase: asd (DF168_00630).
3-Oxopropanoate <=> Acetyl-CoA. 3-Oxopropanoate + CoA + NAD+ <=> Acetyl-CoA + CO2 + NADH + H+ (R00705, EC 1.2.1.18, 1.2.1.27). Catalysed by malonate-semialdehyde dehydrogenase (acetylating) / methylmalonate-semialdehyde dehydrogenase: mmsA (DF168_01802).
3-Oxopropanoate <=> Acetyl-CoA. 3-Oxopropanoate + CoA + NADP+ <=> Acetyl-CoA + CO2 + NADPH + H+ (R00706, EC 1.2.1.18). Catalysed by malonate-semialdehyde dehydrogenase (acetylating) / methylmalonate-semialdehyde dehydrogenase: mmsA.
D-Fructose 6-phosphate <=> D-Fructose 1,6-bisphosphate. ATP + D-Fructose 6-phosphate <=> ADP + D-Fructose 1,6-bisphosphate (R00756, EC 2.7.1.11). Catalysed by ATP-dependent phosphofructokinase / diphosphate-dependent phosphofructokinase: pfp (DF168_02031).
N(alpha)-Acetyl-L-2,4-diaminobutyrate <=> L-2,4-Diaminobutanoate. N(alpha)-Acetyl-L-2,4-diaminobutyrate + H2O <=> L-2,4-Diaminobutanoate + Acetate (R09801, EC 3.5.1.125). Catalysed by N2-acetyl-L-2,4-diaminobutanoate deacetylase: doeB (DF168_01750).
Nitrite <=> Ammonia. Ammonia + 2 H2O + 6 Oxidized ferredoxin <=> Nitrite + 6 Reduced ferredoxin + 6 H+ (R00790, EC 1.7.7.1). Catalysed by ferredoxin-nitrite reductase: sir (DF168_00482).
Methanol <=> Formaldehyde. Methanol + 2 Ferricytochrome cL <=> Formaldehyde + 2 Ferrocytochrome cL + 2 H+ (R01146, EC 1.1.2.10). Catalysed by lanthanide-dependent methanol dehydrogenase: moxF (DF168_02132).
Glycolate <=> Glyoxylate. Glycolate + Oxygen <=> Glyoxylate + Hydrogen peroxide (R00475, EC 1.1.3.15). Catalysed by glycolate dehydrogenase FAD-linked subunit: DF168_01900; glycolate dehydrogenase FAD-binding subunit: DF168_01899; glycolate dehydrogenase iron-sulfur subunit: lutA (DF168_01898).

Name of this pathway: Microbial metabolism in diverse environments - Candidatus Moanibacter tarae
KEGG pathway mtar01120
Class: Pathway map
